Nucleotide interconversion in Clostridium bifermentans ATCC 19299
Subsystem of AGORA2 Clostridium bifermentans ATCC 19299, a genome-scale metabolic model of Clostridium bifermentans ATCC 19299, version 2.01. It holds 48 reactions and 34 genes.

1. 2,3-Cyclic UMP 3-nucleotidohydrolase (23PDE2), EC 3.1.4.16
   2,3-cyclic UMP(1-) + H2O => 3-UMP(2-) + H+  (cytosol)
   Genes: g.208271.CDS.2832 or g.208271.CDS.1401 or g.208271.CDS.2411

2. 2,3-Cyclic CMP 3-nucleotidohydrolase (23PDE4), EC 3.1.4.16
   2,3-Cyclic CMP + H2O => 3-cmp + H+  (cytosol)
   Genes: g.208271.CDS.2832 or g.208271.CDS.1401 or g.208271.CDS.2411

3. 2,3-Cyclic AMP 3-nucleotidohydrolase (23PDE7), EC 3.1.4.16
   2,3-Cyclic AMP + H2O => 3-AMP(2-) + H+  (cytosol)
   Genes: g.208271.CDS.1401 or g.208271.CDS.2411 or g.208271.CDS.2832

4. 2,3-Cyclic GMP 3-nucleotidohydrolase (23PDE9), EC 3.1.4.16
   2,3-Cyclic GMP + H2O => 3-GMP + H+  (cytosol)
   Genes: g.208271.CDS.2832 or g.208271.CDS.2411 or g.208271.CDS.1401

5. deoxycytidine kinase (ADAD), EC 2.7.1.74
   ATP + Deoxycytidine <=> ADP + dCMP + H+  (cytosol)

6. Cytidylate Kinase (dCMP) (CYTK2), EC 2.7.4.13, 2.7.4.14, 2.7.4.25
   ATP + dCMP <=> ADP + dCDP  (cytosol)
   Genes: g.208271.CDS.3337

7. Adenylate Kinase (ADK1), EC 2.7.4.3
   AMP + ATP <=> 2 ADP  (cytosol)
   Genes: g.208271.CDS.761

8. adenylate kinase (Inorganic triphosphate) (ADK2), EC 2.7.4.3
   AMP + triphosphate(5-) <=> ADP + Diphosphate  (cytosol)
   Genes: g.208271.CDS.761

9. Adenosine Kinase (ADNK1), EC 2.7.1.20, 2.7.1.74
   Adenosine + ATP => ADP + AMP + H+  (cytosol)
   Genes: g.208271.CDS.93

10. ADPribose Diphosphatase (ADPRDP), EC 3.6.1.13
   ADPribose + H2O => AMP + 2 H+ + alpha-D-Ribose 5-phosphate  (cytosol)
   Genes: g.208271.CDS.1287 or g.208271.CDS.1108

11. Adenylosuccinate Synthase (ADSS), EC 6.3.4.4
   L-aspartate + GTP + IMP => N6-(1,2-Dicarboxyethyl)-AMP + GDP + 2 H+ + phosphate  (cytosol)
   Genes: g.208271.CDS.589

12. 3, 5-Bisphosphate Nucleotidase (BPNT), EC 3.1.3.7, 3.1.3.97
   H2O + adenosine 3,5-bismonophosphate(4-) => AMP + phosphate  (cytosol)

13. ATPcytidine 5-Phosphotransferase (CYTDK1), EC 2.7.1.213, 2.7.1.48
   ATP + Cytidine => ADP + CMP + H+  (cytosol)
   Genes: g.208271.CDS.1361 or g.208271.CDS.393

14. cytidine kinase (GTP) (CYTDK2), EC 2.7.1.213, 2.7.1.48
   Cytidine + GTP => CMP + GDP + H+  (cytosol)
   Genes: g.208271.CDS.1361 or g.208271.CDS.393

15. ITPcytidine 5-phosphotransferase (CYTDK3), EC 2.7.4.14
   Cytidine + ITP(3-) => CMP + H+ + IDP(3-)  (cytosol)
   Genes: g.208271.CDS.3337

16. Cytidylate Kinase (CMP) (CYTK1), EC 2.7.4.14, 2.7.4.25
   ATP + CMP <=> ADP + CDP  (cytosol)
   Genes: g.208271.CDS.3337

17. Nucleoside-Diphosphate Kinase (ATP:CDP) (NDPK3), EC 2.7.4.6
   ATP + CDP <=> ADP + CTP  (cytosol)

18. ribonucleoside-triphosphate reductase (CTP) (RNTR3), EC 1.17.4.2
   CTP + Reduced thioredoxin => dCTP + H2O + Oxidized thioredoxin  (cytosol)
   Genes: g.208271.CDS.2281 or g.208271.CDS.825

19. Ribonucleoside-Diphosphate Reductase (CDP) (RNDR3), EC 1.17.4.1
   CDP + Reduced thioredoxin => dCDP + H2O + Oxidized thioredoxin  (cytosol)
   Genes: g.208271.CDS.2748 and g.208271.CDS.2194 and unknown gene

20. Deoxyadenosine Deaminase (DADA), EC 3.5.4.4
   2-deoxyadenosine + H2O + H+ => Deoxyinosine + Ammonium  (cytosol)
   Genes: g.208271.CDS.2457

21. Deoxyadenosine Kinase (DADNK), EC 2.7.1.145, 2.7.1.74, 2.7.1.76
   ATP + 2-deoxyadenosine => ADP + dAMP(2-) + H+  (cytosol)
   Genes: (g.208271.CDS.248 or g.208271.CDS.852) and (g.208271.CDS.248 or g.208271.CDS.852)

22. ATP:AMP Phosphotransferase Ec:2.7.4.11 (r0345)
   ATP + dAMP(2-) <=> ADP + dADP  (cytosol)
   Genes: g.208271.CDS.761

23. guanylate kinase (GMPdATP) (GK2), EC 2.7.4.8
   dATP + GMP <=> dADP + GDP  (cytosol)
   Genes: g.208271.CDS.2751

24. Deoxyuridine Kinase (ATP:Deoxyuridine) (DURIK1), EC 2.7.1.145, 2.7.1.21
   ATP + Deoxyuridine => ADP + dUMP + H+  (cytosol)
   Genes: g.208271.CDS.2557

25. ATP:dUMP Phosphotransferase (URIDK3), EC 3.2.1.18
   ATP + dUMP <=> ADP + dUDP  (cytosol)
   Genes: g.208271.CDS.1190 or g.208271.CDS.2751

26. Deoxyuridine Phosphorylase (DURIPP), EC 2.4.2.1, 2.4.2.2, 2.4.2.3, 2.4.2.4
   Deoxyuridine + phosphate <=> 2-Deoxy-D-ribose 1-phosphate + uracil  (cytosol)
   Genes: (g.208271.CDS.367 or g.208271.CDS.1418 or g.208271.CDS.2259) or (g.208271.CDS.1240 or g.208271.CDS.2354)

27. IMP Dehydrogenase (IMPD), EC 1.1.1.205
   H2O + IMP + NAD+ => H+ + NADH + Xanthosine 5-phosphate  (cytosol)
   Genes: g.208271.CDS.2799 or g.208271.CDS.1034 or g.208271.CDS.19

28. GMP Synthase (GMPS2), EC 6.3.5.2
   ATP + L-glutamine + H2O + Xanthosine 5-phosphate => AMP + L-glutamate + GMP + 2 H+ + Diphosphate  (cytosol)
   Genes: g.208271.CDS.91

29. Guanylate Kinase (GMP:ATP) (GK1), EC 2.7.4.8
   ATP + GMP <=> ADP + GDP  (cytosol)
   Genes: g.208271.CDS.2751 or g.208271.CDS.2751

30. Nucleoside-Diphosphate Kinase (ATP:GDP) (NDPK1), EC 2.7.4.6
   ATP + GDP <=> ADP + GTP  (cytosol)

31. Nucleoside-Diphosphate Kinase (ATP:UDP) (NDPK2), EC 2.7.4.6
   ATP + UDP <=> ADP + UTP  (cytosol)

32. UTPcytidine 5-phosphotransferase (CYTDK4), EC 2.7.1.48
   Cytidine + UTP => CMP + H+ + UDP  (cytosol)
   Genes: g.208271.CDS.1361 or g.208271.CDS.393

33. ribonucleoside-triphosphate reductase (UTP) (RNTR4), EC 1.17.4.2
   Reduced thioredoxin + UTP => dUTP + H2O + Oxidized thioredoxin  (cytosol)
   Genes: g.208271.CDS.825 or g.208271.CDS.2281

34. Purine-Nucleoside Phosphorylase (Adenosine) (PUNP1), EC 2.4.2.1
   Adenosine + phosphate <=> Adenine + alpha-D-Ribose 1-phosphate  (cytosol)
   Genes: g.208271.CDS.367 or g.208271.CDS.1418 or g.208271.CDS.2259

35. adenine deaminase (ADD), EC 3.5.4.2
   Adenine + H2O + H+ => Hypoxanthine + Ammonium  (cytosol)
   Genes: g.208271.CDS.3132 or g.208271.CDS.3334

36. hypoxanthine dehydrogenase (HXAND), EC 1.17.1.4
   H2O + Hypoxanthine + NAD+ => H+ + NADH + Xanthine  (cytosol)
   Genes: g.208271.CDS.2217

37. Purine-Nucleoside Phosphorylase (Xanthosine) (PUNP7), EC 2.4.2.-, 2.4.2.1
   phosphate + xanthosine <=> alpha-D-Ribose 1-phosphate + Xanthine  (cytosol)
   Genes: g.208271.CDS.1418 or g.208271.CDS.367 or g.208271.CDS.2259

38. Ribonucleoside-Diphosphate Reductase (ADP) (RNDR1), EC 1.17.4.1
   ADP + Reduced thioredoxin => dADP + H2O + Oxidized thioredoxin  (cytosol)
   Genes: unknown gene and g.208271.CDS.2194 and g.208271.CDS.2748

39. Ribonucleoside-Diphosphate Reductase (GDP) (RNDR2), EC 1.17.4.1
   GDP + Reduced thioredoxin => dGDP + H2O + Oxidized thioredoxin  (cytosol)
   Genes: unknown gene and g.208271.CDS.2194 and g.208271.CDS.2748

40. Deoxyguanylate Kinase (dGMP:ATP) (DGK1), EC 2.7.4.12, 2.7.4.13, 2.7.4.8
   ATP + dGMP <=> ADP + dGDP  (cytosol)
   Genes: g.208271.CDS.2751 or g.208271.CDS.2751

41. Ribonucleoside-Diphosphate Reductase (UDP) (RNDR4), EC 1.17.4.1
   Reduced thioredoxin + UDP => dUDP + H2O + Oxidized thioredoxin  (cytosol)
   Genes: unknown gene and g.208271.CDS.2194 and g.208271.CDS.2748

42. ribonucleoside-triphosphate reductase (ATP) (RNTR1), EC 1.17.4.2
   ATP + Reduced thioredoxin => dATP + H2O + Oxidized thioredoxin  (cytosol)
   Genes: g.208271.CDS.2281 or g.208271.CDS.825

43. ribonucleoside-triphosphate reductase (GTP) (RNTR2), EC 1.17.4.2
   GTP + Reduced thioredoxin => dGTP + H2O + Oxidized thioredoxin  (cytosol)
   Genes: g.208271.CDS.2281 or g.208271.CDS.825

44. Thymidine Kinase (ATP:Thymidine) (TMDK1), EC 2.7.1.145, 2.7.1.21
   ATP + Thymidine => ADP + dTMP + H+  (cytosol)
   Genes: g.208271.CDS.2557

45. DTMP Kinase (DTMPK), EC 2.7.4.12, 2.7.4.13, 2.7.4.9
   ATP + dTMP => ADP + dTDP  (cytosol)
   Genes: g.208271.CDS.2182

46. Nucleoside-Diphosphate Kinase (ATP:dTDP) (NDPK4), EC 2.7.4.6
   ATP + dTDP <=> ADP + dTTP  (cytosol)

47. UMP Kinase (UMPK), EC 2.7.4.14, 2.7.4.22, 2.7.4.4
   ATP + UMP <=> ADP + UDP  (cytosol)
   Genes: g.208271.CDS.1190 or g.208271.CDS.761 or g.208271.CDS.2751

48. ATP:Deoxyguanosine 5-Phosphotransferase (r0456), EC 2.7.1.113
   ATP + Deoxyguanosine => ADP + dGMP + H+  (cytosol)
   Genes: ((g.208271.CDS.248 or g.208271.CDS.852) and (g.208271.CDS.852 or g.208271.CDS.248)) or (g.208271.CDS.852 or g.208271.CDS.248)

Genes: g.208271.CDS.2832, g.208271.CDS.1401, g.208271.CDS.2411, g.208271.CDS.3132, g.208271.CDS.3334, g.208271.CDS.761, g.208271.CDS.93, g.208271.CDS.1287, g.208271.CDS.1108, g.208271.CDS.589, g.208271.CDS.1361, g.208271.CDS.393, g.208271.CDS.3337, g.208271.CDS.2457, g.208271.CDS.248, g.208271.CDS.852, g.208271.CDS.2751, g.208271.CDS.2182, g.208271.CDS.2557, g.208271.CDS.367, g.208271.CDS.1418, g.208271.CDS.2259, g.208271.CDS.1240, g.208271.CDS.2354, g.208271.CDS.91, g.208271.CDS.2217, g.208271.CDS.2799, g.208271.CDS.1034, g.208271.CDS.19, g.208271.CDS.2194, g.208271.CDS.2748, g.208271.CDS.2281, g.208271.CDS.825, g.208271.CDS.1190